L_lactis_NZ9000 (DriesClose/Validation-PaRMMoSaHN): stearate biosynthesis I (animals and fungi)
Organism: an organism or community that the file does not name
47 reactions and 1 gene.

1. Butanoate:CoA ligase (AMP-forming) (rxn00873_c0), EC 6.2.1.2, 6.2.1.3
   ATP + CoA + Butyrate => PPi + H+ + AMP + Butyryl-CoA  (cytosol)
   Genes: KDHFCO_09475
   KEGG R01176; MetaNetX MNXR106852

2. FACOAL140(ISO) (rxn05247_c0), EC 6.2.1.2, 6.2.1.3
   ATP + CoA + fa1 => PPi + AMP + fa1coa  (cytosol)
   Genes: KDHFCO_09475

3. FACOAL150(anteiso) (rxn05248_c0), EC 6.2.1.2, 6.2.1.3
   ATP + CoA + fa4 => PPi + AMP + fa4coa  (cytosol)
   Genes: KDHFCO_09475

4. FACOAL150(ISO) (rxn05249_c0), EC 6.2.1.2, 6.2.1.3
   ATP + CoA + fa3 => PPi + AMP + fa3coa  (cytosol)
   Genes: KDHFCO_09475

5. FACOAL160(ISO) (rxn05250_c0), EC 6.2.1.2, 6.2.1.3
   ATP + CoA + fa6 => PPi + AMP + fa6coa  (cytosol)
   Genes: KDHFCO_09475

6. FACOAL170(anteiso) (rxn05251_c0), EC 6.2.1.2, 6.2.1.3
   ATP + CoA + fa12 => PPi + AMP + fa12coa  (cytosol)
   Genes: KDHFCO_09475

7. FACOAL170(ISO) (rxn05252_c0), EC 6.2.1.2, 6.2.1.3
   ATP + CoA + fa11 => PPi + AMP + fa11coa  (cytosol)
   Genes: KDHFCO_09475

8. fatty-acid-CoA ligase (decanoate transport via vectoral Co-A coupling) (rxn08448_c0), EC 6.2.1.2, 6.2.1.3
   ATP [cytosol] + CoA [cytosol] + H+ [extracellular space] + Decanoate [extracellular space] => PPi [cytosol] + 2 H+ [cytosol] + AMP [cytosol] + Decanoyl-CoA [cytosol]
   Genes: KDHFCO_09475

9. decanoyl-CoA hydrolase (rxn08439_c0), EC 3.1.2.2
   H2O + Decanoyl-CoA => H+ + CoA + Decanoate  (cytosol)
   MetaNetX MNXR122908

10. fatty-acid--CoA ligase (decanoate), peroxisomal (rxn09453_c0), EC 6.2.1.2, 6.2.1.3
   ATP + CoA + Decanoate => PPi + H+ + AMP + Decanoyl-CoA  (cytosol)
   Genes: KDHFCO_09475
   MetaNetX MNXR118203

11. fatty-acid-CoA ligase (dodecanoate transport via vectoral Co-A coupling) (rxn08449_c0), EC 6.2.1.2, 6.2.1.3
   ATP [cytosol] + CoA [cytosol] + H+ [extracellular space] + ddca [extracellular space] => PPi [cytosol] + 2 H+ [cytosol] + AMP [cytosol] + Lauroyl-CoA [cytosol]
   Genes: KDHFCO_09475

12. lauroyl-CoA hydrolase (rxn08440_c0), EC 3.1.2.2
   H2O + Lauroyl-CoA => H+ + CoA + ddca  (cytosol)
   MetaNetX MNXR122907

13. acyl-coenzyme A ligase (rxn09452_c0), EC 6.2.1.2, 6.2.1.3
   ATP + CoA + ddca => PPi + H+ + AMP + Lauroyl-CoA  (cytosol)
   Genes: KDHFCO_09475
   MetaNetX MNXR120051

14. fatty-acid-CoA ligase (tetradecanoate transport via vectoral Co-A coupling) (rxn08450_c0), EC 6.2.1.2, 6.2.1.3
   ATP [cytosol] + CoA [cytosol] + H+ [extracellular space] + Myristic acid [extracellular space] => PPi [cytosol] + 2 H+ [cytosol] + AMP [cytosol] + Myristoyl-CoA [cytosol]
   Genes: KDHFCO_09475

15. myristoyl-CoA hydrolase (rxn08441_c0), EC 3.1.2.2
   H2O + Myristoyl-CoA => H+ + CoA + Myristic acid  (cytosol)
   MetaNetX MNXR122906

16. acyl-coenzyme A ligase (rxn05736_c0), EC 6.2.1.2, 6.2.1.3
   ATP + CoA + Myristic acid => PPi + H+ + AMP + Myristoyl-CoA  (cytosol)
   Genes: KDHFCO_09475

17. fatty-acid-CoA ligase (tetradecenoate transport via vectoral Co-A coupling) (rxn08451_c0), EC 6.2.1.2, 6.2.1.3
   ATP [cytosol] + CoA [cytosol] + H+ [extracellular space] + tetradecenoate [extracellular space] => PPi [cytosol] + H+ [cytosol] + AMP [cytosol] + Tetradecenoyl-CoA [cytosol]
   Genes: KDHFCO_09475

18. fatty-acid-CoA ligase (hexadecanoate transport via vectoral Co-A coupling) (rxn08452_c0), EC 6.2.1.2, 6.2.1.3
   ATP [cytosol] + CoA [cytosol] + H+ [extracellular space] + Palmitate [extracellular space] => PPi [cytosol] + 2 H+ [cytosol] + AMP [cytosol] + Palmitoyl-CoA [cytosol]
   Genes: KDHFCO_09475

19. Palmitoyl-CoA hydrolase (rxn00943_c0), EC 3.1.2.2
   H2O + Palmitoyl-CoA => H+ + CoA + Palmitate  (cytosol)
   KEGG R01274; MetaNetX MNXR99131

20. Palmitate:CoA ligase (AMP-forming) (rxn00947_c0), EC 6.2.1.2, 6.2.1.3
   ATP + CoA + Palmitate => PPi + H+ + AMP + Palmitoyl-CoA  (cytosol)
   Genes: KDHFCO_09475
   KEGG R01280; MetaNetX MNXR99153

21. fatty-acid-CoA ligase (hexadecenoate transport via vectoral Co-A coupling) (rxn08453_c0), EC 6.2.1.2, 6.2.1.3
   ATP [cytosol] + CoA [cytosol] + H+ [extracellular space] + hexadecenoate [extracellular space] => PPi [cytosol] + H+ [cytosol] + AMP [cytosol] + Hexadecenoyl-CoA [cytosol]
   Genes: KDHFCO_09475

22. fatty-acid-CoA ligase (octadecanoate transport via vectoral Co-A coupling) (rxn08454_c0), EC 6.2.1.2, 6.2.1.3
   ATP [cytosol] + CoA [cytosol] + H+ [extracellular space] + ocdca [extracellular space] => PPi [cytosol] + 2 H+ [cytosol] + AMP [cytosol] + strcoa [cytosol]
   Genes: KDHFCO_09475

23. Stearoyl-CoA hydrolase (rxn08444_c0), EC 3.1.2.2
   H2O + strcoa => H+ + CoA + ocdca  (cytosol)
   KEGG R08174; MetaNetX MNXR99133

24. acyl-coenzyme A ligase (rxn09449_c0), EC 6.2.1.2, 6.2.1.3
   ATP + CoA + ocdca => PPi + H+ + AMP + strcoa  (cytosol)
   Genes: KDHFCO_09475
   MetaNetX MNXR99164

25. fatty-acid-CoA ligase (octadecenoate transport via vectoral Co-A coupling) (rxn08455_c0), EC 6.2.1.2, 6.2.1.3
   ATP [cytosol] + CoA [cytosol] + H+ [extracellular space] + octadecenoate [extracellular space] => PPi [cytosol] + H+ [cytosol] + AMP [cytosol] + Octadecenoyl-CoA [cytosol]
   Genes: KDHFCO_09475

26. fatty-acid-CoA ligase (hexanoate transport via vectoral Co-A coupling) (rxn08456_c0), EC 6.2.1.2, 6.2.1.3
   ATP [cytosol] + CoA [cytosol] + H+ [extracellular space] + Hexanoate [extracellular space] => PPi [cytosol] + 2 H+ [cytosol] + AMP [cytosol] + Hexanoyl-CoA [cytosol]
   Genes: KDHFCO_09475

27. fatty-acid-CoA ligase (octanoate transport via vectoral Co-A coupling) (rxn08457_c0), EC 6.2.1.2, 6.2.1.3
   ATP [cytosol] + CoA [cytosol] + H+ [extracellular space] + octanoate [extracellular space] => PPi [cytosol] + 2 H+ [cytosol] + AMP [cytosol] + Octanoyl-CoA [cytosol]
   Genes: KDHFCO_09475

28. octanoyl-CoA ligase (rxn09444_c0), EC 6.2.1.2, 6.2.1.3
   ATP + CoA + octanoate => PPi + H+ + AMP + Octanoyl-CoA  (cytosol)
   Genes: KDHFCO_09475
   MetaNetX MNXR99205

29. fatty-acid--CoA ligase (octadecynoate) (rxn09447_c0), EC 6.2.1.2, 6.2.1.3
   ATP + CoA + octadecynoate => PPi + AMP + Octadecynoyl-CoA  (cytosol)
   Genes: KDHFCO_09475

30. fatty-acid--CoA ligase (Iso-C16:1) (rxn10019_c0), EC 6.2.1.2, 6.2.1.3
   ATP + CoA + Fatty acid (Iso-C16:1) <=> PPi + H+ + AMP + Iso-C16:1 CoA  (cytosol)
   Genes: KDHFCO_09475

31. fatty-acid--CoA ligase (anteiso-C17:1) (rxn10020_c0), EC 6.2.1.2, 6.2.1.3
   ATP + CoA + Fatty acid (Anteiso-C17:1) <=> PPi + H+ + AMP + Anteiso-C17:1 CoA  (cytosol)
   Genes: KDHFCO_09475

32. fatty-acid--CoA ligase (Iso-C17:1) (rxn10021_c0), EC 6.2.1.2, 6.2.1.3
   ATP + CoA + Fatty acid (Iso-C17:1) <=> PPi + H+ + AMP + Iso-C17:1 CoA  (cytosol)
   Genes: KDHFCO_09475

33. fatty-acid--CoA ligase (Iso-C14:0) (rxn10404_c0), EC 6.2.1.2, 6.2.1.3
   ATP + CoA + fa1 => PPi + AMP + Iso-C14:0 CoA  (cytosol)
   Genes: KDHFCO_09475

34. fatty-acid--CoA ligase (anteiso-C15:0) (rxn10405_c0), EC 6.2.1.2, 6.2.1.3
   ATP + CoA + fa4 => PPi + AMP + Anteiso-C15:0 CoA  (cytosol)
   Genes: KDHFCO_09475

35. fatty-acid--CoA ligase (Iso-C15:0) (rxn10406_c0), EC 6.2.1.2, 6.2.1.3
   ATP + CoA + fa3 => PPi + AMP + Iso-C15:0 CoA  (cytosol)
   Genes: KDHFCO_09475

36. fatty-acid--CoA ligase (Iso-C16:0) (rxn10407_c0), EC 6.2.1.2, 6.2.1.3
   ATP + CoA + fa6 => PPi + AMP + Iso-C16:0 CoA  (cytosol)
   Genes: KDHFCO_09475

37. fatty-acid--CoA ligase (Iso-C17:0) (rxn10409_c0), EC 6.2.1.2, 6.2.1.3
   ATP + CoA + fa11 => PPi + AMP + Iso-C17:0 CoA  (cytosol)
   Genes: KDHFCO_09475

38. Icosanoyl-CoA hydrolase (rxn11710_c0), EC 3.1.2.2
   H2O + Icosanoyl-CoA => 2 H+ + CoA + Arachidic acid  (cytosol)
   KEGG R08175; MetaNetX MNXR111749

39. Oleoyl-CoA hydrolase (rxn11711_c0), EC 3.1.2.2
   H2O + Oleoyl-CoA => H+ + CoA + Oleate  (cytosol)
   KEGG R08176; MetaNetX MNXR111750

40. acyl coa transferase (c18:1(c9)) (rxn12282_c0), EC 6.2.1.2, 6.2.1.3
   ATP + CoA + Oleate => PPi + H+ + AMP + cis-octadec-9-enoyl-coa  (cytosol)
   Genes: KDHFCO_09475
   MetaNetX MNXR122919

41. Linoleoyl-CoA hydrolase (rxn11712_c0), EC 3.1.2.2
   H2O + Linoleoyl-CoA => 2 H+ + CoA + Linoleate  (cytosol)
   KEGG R08177; MetaNetX MNXR99136

42. rxn11713 (rxn11713_c0), EC 3.1.2.2
   H2O + alpha-Linolenoyl-CoA => 2 H+ + CoA + Linolenate  (cytosol)
   KEGG R08178; MetaNetX MNXR99138

43. rxn11714 (rxn11714_c0), EC 3.1.2.2
   H2O + (5Z,8Z,11Z,14Z,17Z)-Icosapentaenoyl-CoA => 2 H+ + CoA + Eicosapentaenoic acid  (cytosol)
   KEGG R08179; MetaNetX MNXR111751

44. rxn11715 (rxn11715_c0), EC 3.1.2.2
   H2O + (4Z,7Z,10Z,13Z,16Z,19Z)-Docosahexaenoyl-CoA => 2 H+ + CoA + Docosahexaenoic acid  (cytosol)
   KEGG R08180; MetaNetX MNXR111752

45. rxn11716 (rxn11716_c0), EC 3.1.2.2
   H2O + gamma-Linolenoyl-CoA => 2 H+ + CoA + Gamolenic acid  (cytosol)
   KEGG R08181; MetaNetX MNXR111753

46. rxn11717 (rxn11717_c0), EC 3.1.2.2
   H2O + 8,11,14-Icosatrienoyl-CoA => 2 H+ + CoA + 8,11,14-Icosatrienoate  (cytosol)
   KEGG R08182; MetaNetX MNXR111754

47. rxn11718 (rxn11718_c0), EC 3.1.2.2
   H2O + Arachidonyl-CoA => 2 H+ + CoA + Arachidonate  (cytosol)
   KEGG R08183; MetaNetX MNXR111755